Lactobacillus plantarum strain RI-513 (Tjmoutinho/Lactobacillus): Glycerolipid metabolism
Organism: Lactiplantibacillus plantarum
4 reactions and 9 genes.
The model file names no subsystems; reactions are grouped by the subsystem or pathway that their identifiers have in BiGG, VMH, KEGG or MetaCyc, so a group may be only a fragment of its pathway.

reaction | equation | compartment | EC | gene rule | PMID
ATP:glycerol 3-phosphotransferase | ATP + Glycerol <-> ADP + H+ + Glycerol-3-phosphate | cytosol | 2.7.1.30 | 1590_._382_._peg_._1086 or 1590_._382_._peg_._251 | -
Glycerol:NAD+ oxidoreductase | NAD + Glycerol <-> NADH + H+ + D-Glyceraldehyde | cytosol | 1.1.1.-, 1.1.1.1, 1.1.1.21 | 1590_._382_._peg_._2244 or 1590_._382_._peg_._2679 or 1590_._382_._peg_._3009 or 1590_._382_._peg_._563 or 1590_._382_._peg_._688 | -
D-Glyceraldehyde:NAD+ oxidoreductase | H2O + NAD + D-Glyceraldehyde -> NADH + 2 H+ + Glycerate | cytosol | 1.2.1.3 | 1590_._382_._peg_._752 | -
propane-1,3-diol:NAD+ 1-oxidoreductase | NAD + 1,3-Propanediol <-> NADH + H+ + 3-Hydroxypropanal | cytosol | 1.1.1.202 | 1590_._382_._peg_._2204 or 1590_._382_._peg_._2204 | -